target_model_Cluster36_t1pks_otherks (kaist-sbml/gem): Methionine Metabolism
Organism: an organism or community that the file does not name
17 reactions and 16 genes.

- Hydrogen sulfide + O-Acetyl-L-homoserine <-> L-Homocysteine + Acetate + H+ in the cytoplasm. O-acetylhomoserine (thiol)-lyase, encoded by SAP1_RS36375 or SAP1_RS17170.
- O-Acetyl-L-homoserine + L-Cysteine <-> L-Cystathionine + H+ + Acetate in the cytoplasm. cystathionine gamma-synthase, encoded by SAP1_RS36375 or SAP1_RS17170.
- H2O + S-Adenosyl-L-homocysteine <-> Adenosine + L-Homocysteine in the cytoplasm. adenosylhomocysteinase, encoded by SAP1_RS26125.
- L-Homocysteine + S-Adenosyl-L-methionine -> L-Methionine + H+ + S-Adenosyl-L-homocysteine in the cytoplasm. homocysteine S-methyltransferase (EC 2.1.1, 2.1.1.10), encoded by SAP1_RS11130.
- H2O + L-Methionine + ATP -> Diphosphate + S-Adenosyl-L-methionine + Phosphate in the cytoplasm. methionine adenosyltransferase (EC 2.5.1.6), encoded by SAP1_RS35425.
- L-Homocysteine + 5-Methyltetrahydrofolate -> L-Methionine + 5,6,7,8-Tetrahydrofolate + H+ in the cytoplasm. methionine synthase (EC 2.1.1.13), encoded by SAP1_RS34345.
- L-Homocysteine + 5-Methyltetrahydropteroyltri-L-glutamate -> L-Methionine + Tetrahydropteroyltri-L-glutamate in the cytoplasm. 5-methyltetrahydropteroyltriglutamate-homocysteine S-methyltransferase (EC 2.1.1.14), encoded by SAP1_RS10795.
- L-Homoserine + Succinyl-CoA -> O-Succinyl-L-homoserine + CoA in the cytoplasm. homoserine O-succinyltransferase (EC 2.3.1.46), no gene assigned.
- O-Succinyl-L-homoserine + L-Cysteine -> L-Cystathionine + H+ + Succinate in the cytoplasm. O-succinylhomoserine lyase (L-cysteine) (EC 2.5.1.48), encoded by SAP1_RS36375 or SAP1_RS17170.
- O-Succinyl-L-homoserine + Hydrogen sulfide -> H+ + L-Homocysteine + Succinate in the cytoplasm. O-succinylhomoserine lyase (H2S) (EC 2.5.1.-, 2.5.1.48), encoded by SAP1_RS36375 or SAP1_RS17170.
- O-Succinyl-L-homoserine + H2O -> Ammonium + H+ + 2-Oxobutanoate + Succinate in the cytoplasm. O-succinylhomoserine lyase (elimination), encoded by SAP1_RS36375 or SAP1_RS17170.
- Reduced thioredoxin + L-Methionine Sulfoxide -> L-Methionine + H2O + Oxidized thioredoxin in the cytoplasm. L-methionine-S-oxide reductase (EC 1.8.4.13, 1.8.4.14), encoded by (SAP1_RS37830 and SAP1_RS17180) or SAP1_RS22335 or SAP1_RS14660 or SAP1_RS22335 or SAP1_RS14660.
- Reduced thioredoxin + L-methionine-R-sulfoxide -> L-Methionine + H2O + Oxidized thioredoxin in the cytoplasm. L-methionine-R-sulfoxide reductase (EC 1.8.4.14), encoded by (SAP1_RS37830 and SAP1_RS11600) or SAP1_RS22335 or SAP1_RS14660 or SAP1_RS22335 or SAP1_RS14660.
- S-Adenosylmethioninamine + Putrescine -> 5-Methylthioadenosine + H+ + Spermidine in the cytoplasm. spermidine synthase (EC 2.5.1.16), encoded by SAP1_RS23425.
- 5-Methylthioadenosine + Phosphate -> Adenine + 5-Methylthio-5-deoxy-D-ribose 1-phosphate in the cytoplasm. 5'-methylthioadenosine phosphorylase (EC 2.4.2.28), encoded by SAP1_RS19065.
- 5-Methylthio-5-deoxy-D-ribose 1-phosphate <-> 5-Methylthio-5-deoxy-D-ribulose 1-phosphate in the cytoplasm. 5-methylthioribose-1-phosphate isomerase (EC 5.3.1.23), encoded by SAP1_RS26185 or SAP1_RS34300.
- S-Adenosylmethioninamine + Spermidine -> Spermine + 5-Methylthioadenosine + H+ in the cytoplasm. spermine synthase (EC 2.5.1.16, 2.5.1.22), encoded by SAP1_RS23425.

Genes: SAP1_RS26125, SAP1_RS36375, SAP1_RS17170, SAP1_RS11130, SAP1_RS35425, SAP1_RS34345, SAP1_RS37830, SAP1_RS17180, SAP1_RS22335, SAP1_RS14660, SAP1_RS11600, SAP1_RS10795, SAP1_RS19065, SAP1_RS26185, SAP1_RS34300, SAP1_RS23425